# Cardiolipin Biosynthesis CL(16:0/14:0/18:4(6Z,9Z,12Z,15Z)/14:0) (SMP0280102)

Organism: Mus musculus
Category: Metabolite Pathway / Metabolic

## Summary
Cardiolipin (CL) is an important component of the inner mitochondrial membrane where it constitutes about 20% of the total lipid composition. It is essential for the optimal function of numerous enzymes that are involved in mitochondrial energy metabolism (Wikipedia). Cardiolipin biosynthesis occurs mainly in the mitochondria, but there also exists an alternative synthesis route for CDP-diacylglycerol that takes place in the endoplasmic reticulum. This second route may supplement this pathway. All membrane-localized enzymes are coloured dark green in the image. First, dihydroxyacetone phosphate (or glycerone phosphate) from glycolysis is used by the cytosolic enzyme glycerol-3-phosphate dehydrogenase [NAD(+)] to synthesize sn-glycerol 3-phosphate. Second, the mitochondrial outer membrane enzyme glycerol-3-phosphate acyltransferase esterifies an acyl-group to the sn-1 position of sn-glycerol 3-phosphate to form 1-acyl-sn-glycerol 3-phosphate (lysophosphatidic acid or LPA). Third, the enzyme 1-acyl-sn-glycerol-3-phosphate acyltransferase converts LPA into phosphatidic acid (PA or 1,2-diacyl-sn-glycerol 3-phosphate) by esterifying an acyl-group to the sn-2 position of the glycerol backbone. PA is then transferred to the inner mitochondrial membrane to continue cardiolipin synthesis. Fourth, magnesium-dependent phosphatidate cytidylyltransferase catalyzes the conversion of PA into CDP-diacylglycerol. Fifth, CDP-diacylglycerol--glycerol-3-phosphate 3-phosphatidyltransferase synthesizes phosphatidylglycerophosphate (PGP). Sixth, phosphatidylglycerophosphatase and protein-tyrosine phosphatase dephosphorylates PGP to form phosphatidylglycerol (PG). Last, cardiolipin synthase catalyzes the synthesis of cardiolipin by transferring a phosphatidyl group from a second CDP-diacylglycerol to PG. It requires a divalent metal cation cofactor.

## References
PMID 3027100, PMID 3755721, PMID 3015943, PMID 1721057, PMID 16682971, PMID 16141072